Reactions with no subsystem in Methanoregula boonei (strain 6A8) (part 1 of 3)
Subsystem of Path2Models BMID000000141248, a genome-scale metabolic model of Methanoregula boonei (strain 6A8). It holds 323 reactions and 301 genes.

- 2 H(+) + reduced ferredoxin <=> oxidized ferredoxin + H2 in the intracellular. hydrogen:ferredoxin oxidoreductase (EC 1.12.7.2, 1.12.99.-), encoded by MBOO_RS10280. KEGG R00019.
- 3 H(+) + NH4(+) + 2 reduced ferredoxin + 2-oxoglutarate <=> 2 oxidized ferredoxin + H2O + L-glutamate in the intracellular. L-glutamate:ferredoxin oxidoreductase (deaminating) (EC 1.4.7.1), encoded by MetaCyc_GH2T_1722_MONOMER. KEGG R10086.
- H(+) + CO(2) + reduced ferredoxin <=> oxidized ferredoxin + H2O + carbon monoxide in the intracellular. MNXR57132_i (EC 1.2.7.4), encoded by MetaCyc_GH2T_1214_MONOMER or MetaCyc_GH2T_1215_MONOMER or MetaCyc_GH2T_1396_MONOMER or MetaCyc_GH2T_1397_MONOMER.
- H2O + carbon monoxide + an oxidized electron acceptor <=> CO(2) + AH2 in the intracellular. MNXR58298_i (EC 1.2.99.2), encoded by MetaCyc_GH2T_904_MONOMER or MetaCyc_GH2T_1400_MONOMER.
- AH2 + fumarate(2-) <=> succinate(2-) + an oxidized electron acceptor in the intracellular. succinate:acceptor oxidoreductase (EC 1.3.99.1), encoded by tfrB or tfrA or MetaCyc_GH2T_85_MONOMER or MetaCyc_GH2T_86_MONOMER. KEGG R00412.
- H(+) + 2-acetyllactate + an oxidized electron acceptor <=> CO(2) + butane-2,3-dione + AH2 in the intracellular. MNXR63289_i, no gene assigned.
- H(+) + NADH(2-) + an oxidized electron acceptor <=> AH2 + NAD(+) in the intracellular. NADH:acceptor oxidoreductase (EC 1.6.99.3, 1.6.99.5), encoded by MetaCyc_GH2T_24_MONOMER or MetaCyc_GH2T_1144_MONOMER or MetaCyc_GH2T_1147_MONOMER. KEGG R00281.
- 2 H(+) + AMP + HSO(3)(-) + an oxidized electron acceptor <=> AH2 + adenosine 5'-phosphosulfate in the intracellular. AMP,sulfite:acceptor oxidoreductase (adenosine-5'-phosphosulfate-forming) (EC 1.8.99.2), encoded by MetaCyc_GH2T_1504_MONOMER. KEGG R00860.
- AH2 + hydroxylamine <=> NH4(+) + H2O + an oxidized electron acceptor in the intracellular. ammonia:acceptor oxidoreductase (EC 1.7.99.1), encoded by MetaCyc_GH2T_2294_MONOMER. KEGG R00284.
- H(+) + NADPH + an oxidized electron acceptor <=> AH2 + NADP(+) in the intracellular. NADPH:acceptor oxidoreductase (EC 1.6.99.1, 1.6.99.6), encoded by MetaCyc_GH2T_2232_MONOMER. KEGG R00282.
- pyruvate + AH2 <=> (R)-lactate + an oxidized electron acceptor in the intracellular. (R)-2-hydroxy-acid:acceptor 2-oxidoreductase (EC 1.1.99.6), encoded by MetaCyc_GH2T_2062_MONOMER. KEGG R00297.
- 2 H(+) + 2 a reduced c-type cytochrome + pyruvate <=> 2 ferricytochrome c + (R)-lactate in the intracellular. MNXR61920_i (EC 1.1.2.4), encoded by MetaCyc_GH2T_1129_MONOMER.
- 3 H(+) + a reduced c-type cytochrome + nitric oxide <=> ferricytochrome c + hydroxylamine in the intracellular. MNXR63083_i (EC 1.7.2.-), no gene assigned.
- H2O + 2 ferricytochrome c + dinitrogen oxide <=> 2 H(+) + 2 a reduced c-type cytochrome + 2 nitric oxide in the intracellular. MNXR62050_i (EC 1.7.2.5), no gene assigned.
- 7 H(+) + nitrite + 6 a reduced c-type cytochrome <=> NH4(+) + 2 H2O + 6 ferricytochrome c in the intracellular. MNXR61471_i (EC 1.7.2.2), encoded by MetaCyc_GH2T_890_MONOMER or MetaCyc_GH2T_1504_MONOMER.
- H2O + nitric oxide + ferricytochrome c <=> 2 H(+) + nitrite + a reduced c-type cytochrome in the intracellular. MNXR62051_i (EC 1.7.2.1), encoded by MetaCyc_GH2T_890_MONOMER or MetaCyc_GH2T_1504_MONOMER.
- 2 H2O + 4 ferricytochrome c <=> 4 a reduced c-type cytochrome + dioxygen in the intracellular. MNXR61914_i (EC 1.9.3.1), encoded by MetaCyc_GH2T_930_MONOMER.
- H2O + 2 ferricytochrome c + dinitrogen <=> 2 H(+) + 2 a reduced c-type cytochrome + dinitrogen oxide in the intracellular. MNXR62554_i (EC 1.7.2.4), no gene assigned.
- 2 Fe(2+) + 2 dioxygen <=> 2 Fe(3+) + 2 superoxide in the intracellular. MNXR22215_i, no gene assigned.
- H(+) + Fe(2+) + hydrogen peroxide <=> Fe(3+) + H2O + hydroxyl in the intracellular. MNXR62621_i, no gene assigned.
- H(+) + 8-oxo-dGTP <=> dGTP(3-) + hydroxyl in the intracellular. MNXR62372_i, no gene assigned.
- H(+) + 8-oxo-GTP <=> GTP + hydroxyl in the intracellular. MNXR62371_i, no gene assigned.
- H(+) + 2 Fe(2+) + NAD(+) <=> NADH(2-) + 2 Fe(3+) in the intracellular. Fe2+:NAD+ oxidoreductase (EC 1.16.1.2, 1.16.1.7), encoded by MetaCyc_GH2T_1547_MONOMER. KEGG R00092.
- CoA + pyruvate + NAD(+) <=> NADH(2-) + CO(2) + acetyl-CoA(4-) in the intracellular. pyruvate:NAD+ 2-oxidoreductase (CoA-acetylating) (EC 1.2.1.-, 1.2.1.51, 1.2.4.1, 1.8.1.4, 2.3.1.12), encoded by MBOO_RS00870 or MBOO_RS00875 or MBOO_RS00880 or MBOO_RS00885 or MBOO_RS01025 or MBOO_RS01030 or MBOO_RS01035 or MBOO_RS01040 or MBOO_RS03490 or porA or MBOO_RS03500 or MBOO_RS03505 or MBOO_RS12180 or MetaCyc_GH2T_1533_MONOMER. KEGG R00209.
- 5,6,7,8-tetrahydrosarcinapterin + acetyl-CoA(4-) <=> 5-methyltetrahydrosarcinapterin(4-) + CoA + carbon monoxide(1+) in the intracellular. Tetrahydrosarcinapterin + Acetyl-CoA <=> 5-Methyl-H4SPT + CoA + CO (EC 2.3.1.-), encoded by cooS or MBOO_RS06235 or acsB or acsC or cdhD or cdhC or cdhB or cdhA. KEGG R10219.
- 5,6,7,8-tetrahydrosarcinapterin + methyl-CoM(1-) <=> 5-methyltetrahydrosarcinapterin(4-) + coenzyme M in the intracellular. MNXR62040_i (EC 2.1.1.-), no gene assigned.
- 5,6,7,8-tetrahydrosarcinapterin + a [methyl-Co(III) corrinoid Fe-S protein] <=> 5-methyltetrahydrosarcinapterin(4-) + a [Co(I) corrinoid Fe-S protein] in the intracellular. MNXR62710_i (EC 2.1.1.245), encoded by MetaCyc_GH2T_1214_MONOMER or MetaCyc_GH2T_1215_MONOMER or MetaCyc_GH2T_1396_MONOMER or MetaCyc_GH2T_1397_MONOMER.
- 2 H(+) + CoA + CO(2) + 2 reduced ferredoxin + 5-methyltetrahydrosarcinapterin(4-) <=> 5,6,7,8-tetrahydrosarcinapterin + 2 oxidized ferredoxin + H2O + acetyl-CoA(4-) in the intracellular. MNXR61897_i (EC 2.1.1.-), encoded by MetaCyc_GH2T_1214_MONOMER or MetaCyc_GH2T_1215_MONOMER or MetaCyc_GH2T_1396_MONOMER or MetaCyc_GH2T_1397_MONOMER.
- CoA + β-ketovaleryl-CoA <=> acetyl-CoA(4-) + propanoyl-CoA in the intracellular. MNXR62625_i (EC 2.3.1.9), encoded by MetaCyc_GH2T_158_MONOMER.
- CoA + 2-methylacetoacetyl-CoA(4-) <=> acetyl-CoA(4-) + propanoyl-CoA in the intracellular. MNXR62028_i (EC 2.3.1.9), encoded by MetaCyc_GH2T_158_MONOMER.
- CoA + acetoacetyl-CoA <=> 2 acetyl-CoA(4-) in the intracellular. MNXR61851_i (EC 2.3.1.9), encoded by MetaCyc_GH2T_158_MONOMER.
- CoA + a [methyl-Co(III) corrinoid Fe-S protein] + carbon monoxide <=> acetyl-CoA(4-) + a [Co(I) corrinoid Fe-S protein] in the intracellular. MNXR61853_i (EC 2.3.1.169), encoded by MetaCyc_GH2T_1214_MONOMER or MetaCyc_GH2T_1215_MONOMER or MetaCyc_GH2T_1396_MONOMER or MetaCyc_GH2T_1397_MONOMER or MetaCyc_GH2T_1399_MONOMER or MetaCyc_GH2T_1216_MONOMER or MetaCyc_GH2T_1398_MONOMER.
- 5-methyltetrahydrofolate(2-) + a [Co(I) corrinoid Fe-S protein] <=> (6S)-5,6,7,8-tetrahydrofolate + a [methyl-Co(III) corrinoid Fe-S protein] in the intracellular. MNXR20546_i (EC 2.1.1.258), no gene assigned.
- (6R)-5,10-methylenetetrahydrofolate + H2O <=> formaldehyde + (6S)-5,6,7,8-tetrahydrofolate in the intracellular. R09093, no gene assigned. KEGG R09093.
- 2 H2O + formaldehyde <=> methanol + hydrogen peroxide in the intracellular. methanol:hydrogen-peroxide oxidoreductase (EC 1.11.1.21, 1.11.1.6, 1.11.1.7), encoded by katG. KEGG R00602.
- H(+) + methanol + indole-3-acetate <=> methyl indole-3-acetate + H2O in the intracellular. MNXR21002_i (EC 3.1.1.1), encoded by MetaCyc_GH2T_796_MONOMER.
- H(+) + methanol + salicylate <=> methyl salicylate + H2O in the intracellular. MNXR24752_i (EC 3.1.1.1), encoded by MetaCyc_GH2T_796_MONOMER.
- H2O + methyl (-)-jasmonate <=> H(+) + methanol + jasmonate in the intracellular. MNXR62209_i (EC 3.1.1.1), encoded by MetaCyc_GH2T_796_MONOMER.
- methanol + peptidyl-glutamate <=> a protein-L-glutamate--O5-methyl-ester + H2O in the intracellular. MNXR62022_i (EC 3.1.1.61), encoded by MetaCyc_GH2T_1363_MONOMER.
- S-adenosyl-L-methionine + peptidyl-glutamate <=> a protein-L-glutamate--O5-methyl-ester + S-adenosyl-L-homocysteine in the intracellular. MNXR61903_i (EC 2.1.1.80), encoded by MetaCyc_GH2T_1610_MONOMER.
- H(+) + S-adenosyl-L-homocysteine + 2-[3-carboxy-3-(dimethylammonio)propyl]-L-histidine in eEF-2 <=> S-adenosyl-L-methionine + 2-[3-carboxy-3-(methylammonio)propyl]-L-histidine in eEF-2 in the intracellular. MNXR21426_i (EC 2.1.1.98), encoded by MetaCyc_GH2T_2113_MONOMER.
- H(+) + S-adenosyl-L-homocysteine + 2-[3-carboxy-3-(methylammonio)propyl]-L-histidine in eEF-2 <=> S-adenosyl-L-methionine + 2-(3-carboxy-3-aminopropyl)-L-histidine in eEF-2 in the intracellular. MNXR37393_i (EC 2.1.1.98), encoded by MetaCyc_GH2T_2113_MONOMER.
- H(+) + 5'-S-methyl-5'-thioadenosine + 2-(3-carboxy-3-aminopropyl)-L-histidine in eEF-2 <=> S-adenosyl-L-methionine + an L-histidine in eEF-2 in the intracellular. MNXR49457_i, encoded by MetaCyc_GH2T_2214_MONOMER.
- H(+) + diphthine in eEF-2 + S-adenosyl-L-homocysteine <=> S-adenosyl-L-methionine + 2-[3-carboxy-3-(dimethylammonio)propyl]-L-histidine in eEF-2 in the intracellular. MNXR21425_i (EC 2.1.1.98), encoded by MetaCyc_GH2T_2113_MONOMER.
- H(+) + S-adenosyl-L-homocysteine + precorrin-1(8-) <=> S-adenosyl-L-methionine + uroporphyrinogen III(8-) in the intracellular. S-adenosyl-L-methionine:uroporphyrinogen-III C-methyltransferase (EC 2.1.1.107), encoded by MetaCyc_GH2T_1260_MONOMER. KEGG R07237.
- H(+) + S-adenosyl-L-homocysteine + cobalt-precorrin-3 <=> S-adenosyl-L-methionine + cobalt-precorrin-2 in the intracellular. MNXR37815_i (EC 2.1.1.151), encoded by MetaCyc_GH2T_1250_MONOMER.
- 4 H(+) + cobalt-precorrin-2 <=> precorrin-2(7-) + Co(2+) in the intracellular. MNXR63613_i (EC 4.99.1.3), encoded by MetaCyc_GH2T_1445_MONOMER.
- 2 H(+) + NADH(2-) + sirohydrochlorin <=> H(+) + precorrin-2(7-) + NAD(+) in the intracellular. MNXR61936_i (EC 1.3.1.76), encoded by MetaCyc_GH2T_1260_MONOMER.
- S-adenosyl-L-homocysteine + precorrin-2(7-) <=> S-adenosyl-L-methionine + precorrin-1(8-) in the intracellular. MNXR6043_i (EC 2.1.1.107), encoded by MetaCyc_GH2T_334_MONOMER or MetaCyc_GH2T_1249_MONOMER.
- H(+) + S-adenosyl-L-methionine + cobalt-precorrin-3 <=> S-adenosyl-L-homocysteine + cobalt-precorrin-4 in the intracellular. MNXR37816_i (EC 2.1.1.131), encoded by MetaCyc_GH2T_1247_MONOMER.
- S-adenosyl-L-homocysteine + cobalt-precorrin-5A <=> S-adenosyl-L-methionine + cobalt-precorrin-4 in the intracellular. MNXR37817_i (EC 2.1.1.133), encoded by MetaCyc_GH2T_1249_MONOMER.
- 2 H(+) + precorrin-4(8-) + S-adenosyl-L-homocysteine <=> S-adenosyl-L-methionine + precorrin-3B in the intracellular. MNXR36765_i (EC 2.1.1.131), encoded by MetaCyc_GH2T_1247_MONOMER.
- H2O + NAD(+) + precorrin-3B <=> H(+) + NADH(2-) + precorrin-3A(7-) + dioxygen in the intracellular. MNXR37261_i (EC 1.14.13.83), no gene assigned.
- CoA + 2-oxoglutarate + NAD(+) <=> NADH(2-) + CO(2) + succinyl-CoA(5-) in the intracellular. 2-Oxoglutarate dehydrogenase complex (EC 1.2.1.52, 1.2.4.2, 1.8.1.4, 2.3.1.61), encoded by MBOO_RS03775 or MBOO_RS03780 or MBOO_RS03785 or MBOO_RS03790 or MBOO_RS10900 or MBOO_RS10905 or MBOO_RS12180. KEGG R08549.
- 2 H(+) + 2-oxoglutarate + Enzyme N6-(lipoyl)lysine <=> CO(2) + [Dihydrolipoyllysine-residue succinyltransferase] S-succinyldihydrolipoyllysine in the intracellular. 2-oxoglutarate:[dihydrolipoyllysine-residue succinyltransferase]-lipoyllysine 2-oxidoreductase (decarboxylating, acceptor-succinylating) (EC 1.2.4.2), encoded by MBOO_RS03775 or MBOO_RS03780 or MBOO_RS03785 or MBOO_RS03790 or MBOO_RS10900 or MBOO_RS10905 or MBOO_RS12180. KEGG R01700.
- H(+) + formate <=> CO(2) + H2 in the intracellular. R09094, encoded by MBOO_RS04835 or MBOO_RS04840 or MetaCyc_GH2T_1146_MONOMER. KEGG R09094.
- H(+) + oxalo-glutarate <=> CO(2) + 2-oxoadipate(2-) in the intracellular. (1R,2S)-1-hydroxybutane-1,2,4-tricarboxylate:NAD+ oxidoreductase (decarboxylating) (EC 1.1.1.87), encoded by MBOO_RS03120. KEGG R01936.
- NAD(+) + (2R,3S)-3-isopropylmalate(2-) <=> NADH(2-) + CO(2) + 4-methyl-2-oxopentanoate in the intracellular. RXN-13158.c (EC 1.1.1.85), encoded by MBOO_RS10835 or MetaCyc_GH2T_614_MONOMER or MetaCyc_GH2T_2122_MONOMER. KEGG R10052.
- H(+) + a 2(R)-hydroperoxy fatty acid <=> CO(2) + H2O + fatty aldehyde in the intracellular. MNXR63219_i, no gene assigned.
- NADH(2-) + CO(2) + D-ribulose 5-phosphate(2-) <=> 6-phosphonatooxy-D-gluconate + NAD(+) in the intracellular. MNXR22552_i (EC 1.1.1.-), no gene assigned.
- H(+) + NADH(2-) + oxalo-glutarate <=> NAD(+) + (1R,2S)-homoisocitrate in the intracellular. (1R,2S)-1-hydroxybutane-1,2,4-tricarboxylate:NAD+ oxidoreductase (decarboxylating) (EC 1.1.1.155, 1.1.1.87), encoded by MBOO_RS03120. KEGG R04862.
- (1R,2S)-homoisocitrate <=> (2R)-homocitrate in the intracellular. (R)-2-hydroxybutane-1,2,4-tricarboxylate hydro-lyase [(1R,2S)-1-hydroxybutane-1,2,4-tricarboxylate-forming] (EC 4.2.1.114), encoded by MBOO_RS10830. KEGG R09720.
- NH4(+) + 2 H2O + 3 NAD(+) <=> nitrite + 3 NADH(2-) + 4 H(+) in the intracellular. RXN-13854, encoded by MetaCyc_GH2T_890_MONOMER or MetaCyc_GH2T_1504_MONOMER.
- NADH(2-) + H2O <=> (6R)-6beta-hydroxy-1,4,5,6-tetrahydronicotinamide adenine dinucleotide in the intracellular. MNXR22349_i, no gene assigned.
- NADH(2-) + H2O <=> (6S)-6beta-hydroxy-1,4,5,6-tetrahydronicotinamide adenine dinucleotide in the intracellular. MNXR22348_i, no gene assigned.
- H(+) + NADH(2-) + an [eIF5A-precursor]-N-(4-aminobutylidene)-lysine <=> an [eIF5A-precursor]-deoxyhypusine + NAD(+) in the intracellular. [eIF5A-precursor]-deoxyhypusine:NAD+ oxidoreductase (EC 2.5.1.46), encoded by MetaCyc_GH2T_186_MONOMER. KEGG R07478.
- H(+) + an [eIF5A-precursor]-deoxyhypusine + propane-1,3-diamine <=> spermidine(3+) + an [eIF5A-precursor]-lysine in the intracellular. MNXR19533_i (EC 2.5.1.46), encoded by MetaCyc_GH2T_186_MONOMER.
- an [eIF5A-precursor]-lysine + a [protein]-N-(4-aminobutylidene)-lysine <=> a [protein]-L-lysine + an [eIF5A-precursor]-N-(4-aminobutylidene)-lysine in the intracellular. MNXR62977_i, encoded by MetaCyc_GH2T_186_MONOMER.
- H(+) + propane-1,3-diamine + a [protein]-N-(4-aminobutylidene)-lysine <=> N-[(E)-4-ammoniobutylidene]propane-1,3-diaminium + a [protein]-L-lysine in the intracellular. MNXR62976_i, encoded by MetaCyc_GH2T_186_MONOMER.
- H(+) + NADH(2-) + N-[(E)-4-ammoniobutylidene]propane-1,3-diaminium <=> spermidine(3+) + NAD(+) in the intracellular. spermidine:NAD+ oxidoreductase (EC 2.5.1.46), encoded by MetaCyc_GH2T_186_MONOMER. KEGG R07477.
- CoA + 2-oxoglutarate + NAD(+) <=> NADH(2-) + CO(2) + succinyl-CoA in the intracellular. MNXR61625_i, encoded by MetaCyc_GH2T_1533_MONOMER.
- H(+) + CoA + succinate(2-) + GTP <=> GDP(2-) + phosphate + succinyl-CoA in the intracellular. MNXR64188_i (EC 6.2.1.4), encoded by MetaCyc_GH2T_740_MONOMER.
- ADP + phosphate + succinyl-CoA <=> CoA + succinate(2-) + ATP in the intracellular. MNXR64187_i (EC 6.2.1.5), encoded by MetaCyc_GH2T_740_MONOMER or MetaCyc_GH2T_741_MONOMER.
- succinate(2-) + a menaquinone <=> a menaquinol + fumarate(2-) in the intracellular. MNXR52112_i (EC 1.3.5.4), encoded by MetaCyc_GH2T_85_MONOMER.
- a menaquinol + oxaloacetate <=> a menaquinone + (S)-malate in the intracellular. MNXR52452_i (EC 1.1.5.4), no gene assigned.
- 2 H(+) + H2 + a menaquinone <=> 2 H(+) + a menaquinol in the intracellular. MNXR63898_i (EC 1.12.99.6), encoded by MetaCyc_GH2T_2065_MONOMER.
- a quinone + (S)-malate <=> a quinol + oxaloacetate in the intracellular. MNXR37177_i (EC 1.1.5.4), encoded by MetaCyc_GH2T_1129_MONOMER.
- H(+) + a quinone + NADPH <=> a quinol + NADP(+) in the intracellular. NADPH:quinone oxidoreductase (EC 1.6.5.10, 1.6.5.2), encoded by MetaCyc_GH2T_2232_MONOMER. KEGG R07359.
- H(+) + acyl-CoA + NADPH <=> CoA + NADP(+) + long-chain aldehydes in the intracellular. MNXR20512_i (EC 1.2.1.50), encoded by MetaCyc_GH2T_1774_MONOMER.
- H(+) + acyl-CoA + NADPH <=> CoA + NADP(+) + a very-long-chain aldehyde in the intracellular. MNXR62155_i (EC 1.2.1.50), encoded by MetaCyc_GH2T_1774_MONOMER.
- H(+) + 2 ferric (2,3-dihydroxybenzoylserine)3 + NADPH <=> 2 Fe(2+) + NADP(+) + 2 (2,3-dihydroxybenzoylserine)3 in the intracellular. MNXR63963_i (EC 1.16.1.9), encoded by MetaCyc_GH2T_1547_MONOMER.
- H(+) + 2 iron chelate + NADPH <=> 2 Fe(2+) + NADP(+) + 2 a siderophore in the intracellular. MNXR63954_i (EC 1.16.1.9), encoded by MetaCyc_GH2T_1547_MONOMER.
- (S)-2,3,4,5-tetrahydrodipicolinate(2-) + NADP(+) + H2O <=> (4S)-4-hydroxy-2,3,4,5-tetrahydro-(2S)-dipicolinate + NADPH + H(+) in the intracellular. RXN-14014, encoded by MetaCyc_GH2T_1424_MONOMER.
- H(+) + cobalt-precorrin-6A + NADPH <=> cobalt-precorrin-6B + NADP(+) in the intracellular. MNXR1262_i, no gene assigned.
- H(+) + S-adenosyl-L-homocysteine + cobalt-precorrin-7 <=> S-adenosyl-L-methionine + cobalt-precorrin-6B in the intracellular. MNXR17541_i (EC 2.1.1.-), no gene assigned.
- 2 H(+) + S-adenosyl-L-homocysteine + cobalt-precorrin-6A <=> S-adenosyl-L-methionine + cobalt-precorrin-5B in the intracellular. MNXR9218_i (EC 2.1.1.195), encoded by MetaCyc_GH2T_1245_MONOMER.
- H2O + cobalt-precorrin-5A <=> H(+) + cobalt-precorrin-5B + acetaldehyde in the intracellular. MNXR9226_i (EC 3.7.1.12), no gene assigned.
- 2 H2O + acetaldehyde <=> hydrogen peroxide + ethanol in the intracellular. MNXR1047_i (EC 1.11.1.6), encoded by MetaCyc_GH2T_979_MONOMER.
- 2 H(+) + S-adenosyl-L-methionine + cobalt-precorrin-7 <=> CO(2) + S-adenosyl-L-homocysteine + cobalt-precorrin-8x in the intracellular. MNXR9219_i (EC 2.1.1.196), no gene assigned.
- cobalt-precorrin-8x <=> cobyrinate in the intracellular. MNXR37818_i, encoded by MetaCyc_GH2T_1246_MONOMER.
- 2 H2O + 2 ATP + 2 L-glutamine zwitterion + cobyrinate <=> 3 H(+) + 2 ADP + 2 L-glutamate + 2 phosphate + cob(II)yrinic acid a,c diamide(4-) in the intracellular. MNXR63614_i (EC 6.3.5.11), encoded by MetaCyc_GH2T_222_MONOMER or MetaCyc_GH2T_905_MONOMER or MetaCyc_GH2T_1211_MONOMER or MetaCyc_GH2T_1402_MONOMER or MetaCyc_GH2T_1448_MONOMER.
- 3 H(+) + flavin mononucleotide + 2 cob(I)yrinate a,c-diamide <=> FMNH2 + 2 cob(II)yrinic acid a,c diamide(4-) in the intracellular. MNXR62101_i (EC 1.16.8.1), no gene assigned.
- H(+) + NADH(2-) + FMNH2 + dioxygen <=> 5,6-dimethylbenzimidazole + D-erythrose 4-phosphate(2-) + unknown + NAD(+) in the intracellular. MNXR23444_i (EC 1.14.99.40), encoded by MetaCyc_GH2T_19_MONOMER.
- NADH(2-) + CO(2) + 2-oxobutanoate <=> β-methyl-D-malate + NAD(+) in the intracellular. MNXR63378_i, encoded by MetaCyc_GH2T_614_MONOMER.
- H(+) + NADH(2-) + 2-methylacetoacetyl-CoA(4-) <=> 2-methyl-3-hydroxybutyryl-CoA + NAD(+) in the intracellular. MNXR61443_i (EC 1.1.1.178), encoded by MetaCyc_GH2T_1775_MONOMER.
- H2O + 2-methylbut-2-enoyl-CoA <=> 2-methyl-3-hydroxybutyryl-CoA in the intracellular. MNXR64201_i (EC 4.2.1.17), no gene assigned.
- H2O + NAD(+) + a primary alcohol <=> H(+) + NADH(2-) + alkyl hydroperoxide in the intracellular. MNXR62107_i (EC 1.8.1.-), encoded by MetaCyc_GH2T_622_MONOMER or MetaCyc_GH2T_2498_MONOMER.
- H(+) + NADH(2-) + a [2-oxoglutarate dehydrogenase E2 protein] N6-lipoyl-L-lysine <=> a [2-oxoglutarate dehydrogenase E2 protein] N6-dihydrolipoyl-L-lysine + NAD(+) in the intracellular. MNXR22917_i (EC 1.8.1.4), no gene assigned.
- H(+) + a [2-oxoglutarate dehydrogenase E2 protein] N6-dihydrolipoyl-L-lysine + succinyl-CoA <=> CoA + a [2-oxoglutarate dehydrogenase E2 protein] N6-S-succinyldihydrolipoyl-L-lysine in the intracellular. MNXR63852_i (EC 2.3.1.61), no gene assigned.
- 2 H(+) + a [2-oxoglutarate dehydrogenase E2 protein] N6-lipoyl-L-lysine + 2-oxoglutarate <=> a [2-oxoglutarate dehydrogenase E2 protein] N6-S-succinyldihydrolipoyl-L-lysine + CO(2) in the intracellular. MNXR19607_i (EC 1.2.4.2), no gene assigned.
- 2 H(+) + 2-Methyl-4-amino-5-hydroxymethylpyrimidine diphosphate + (R,Z)- 2-(2-carboxy-4-methylthiazol-5(2H)-ylidene)ethyl phosphate <=> diphosphate(3-) + CO(2) + thiamine(1+) monophosphate(2-) in the intracellular. MNXR62641_i (EC 2.5.1.3), encoded by MetaCyc_GH2T_2100_MONOMER.
- 2 H(+) + 2-Methyl-4-amino-5-hydroxymethylpyrimidine diphosphate + 2-(2-carboxy-4-methylthiazol-5-yl)ethyl phosphate <=> diphosphate(3-) + CO(2) + thiamine(1+) monophosphate(2-) in the intracellular. MNXR62640_i (EC 2.5.1.3), encoded by MetaCyc_GH2T_2100_MONOMER.
- precorrin-6B + S-adenosyl-L-methionine <=> precorrin-7: C44H52N4O14 + S-adenosyl-L-homocysteine + CO(2) + 3 H(+) in the intracellular. RXN-13824, no gene assigned.
- precorrin-7: C44H52N4O14 + S-adenosyl-L-methionine <=> precorrin-8X(7-) + S-adenosyl-L-homocysteine + 2 H(+) in the intracellular. RXN-13826, no gene assigned.
- H(+) + S-adenosyl-L-homocysteine + acetate + precorrin-6A <=> precorrin-5(8-) + S-adenosyl-L-methionine + H2O in the intracellular. MNXR32316_i (EC 2.1.1.152), no gene assigned.
- H(+) + precorrin-3A(7-) + S-adenosyl-L-homocysteine <=> S-adenosyl-L-methionine + precorrin-2(7-) in the intracellular. MNXR4115_i (EC 2.1.1.130), no gene assigned.
- H(+) + 2 S-adenosyl-L-homocysteine + precorrin-2(7-) <=> 2 S-adenosyl-L-methionine + uroporphyrinogen III(8-) in the intracellular. MNXR5286_i (EC 2.1.1.107), encoded by MetaCyc_GH2T_334_MONOMER.
- S-adenosyl-L-homocysteine + a protein c-terminal s-farnesyl-l-cysteine methyl ester <=> S-adenosyl-L-methionine + a protein c-terminal S-farnesyl-L-cysteine in the intracellular. MNXR19339_i (EC 2.1.1.100), encoded by MetaCyc_GH2T_799_MONOMER.
- H(+) + DNA-6-Methyl-Amino-Purines + S-adenosyl-L-homocysteine <=> DNA-Adenines + S-adenosyl-L-methionine in the intracellular. R02961 (EC 2.1.1.72), encoded by MetaCyc_GH2T_1023_MONOMER. KEGG R02961.
- H(+) + S-adenosyl-L-homocysteine + a protein L-β-isoaspartate α-methyl ester <=> S-adenosyl-L-methionine + a [protein]-L-β-isoaspartate in the intracellular. MNXR19361_i (EC 2.1.1.77), encoded by MetaCyc_GH2T_262_MONOMER.
- S-adenosyl-L-homocysteine + a methylated methyl acceptor <=> S-adenosyl-L-methionine + a demethylated methyl acceptor in the intracellular. MNXR49698_i (EC 2.1.1.-), no gene assigned.
- H2O + uroporphyrinogen III(8-) <=> hydroxymethylbilane in the intracellular. MNXR32575_i (EC 4.2.1.75), encoded by MetaCyc_GH2T_524_MONOMER.